Cardiolipin Biosynthesis CL(14:1(11Z)/18:0/20:1(11Z)/20:1(13Z)) (PW010266)

Organism: Saccharomyces cerevisiae S288C
Source: YMDB

Proteins
Probable 1-acyl-sn-glycerol-3-phosphate acyltransferase (SLC1, YDL052C, P33333); Glycerol-3-phosphate O-acyltransferase 1 (GPT1, YBL011W, P32784); Glycerol-3-phosphate O-acyltransferase 2 (GPT2, YKR067W, P36148); Lysophospholipid acyltransferase (ALE1, YOR175C, Q08548); CDP-diacylglycerol--glycerol-3-phosphate 3-phosphatidyltransferase (PGS1, YCL004W, P25578); Phosphatidate cytidylyltransferase (CDS1, YBR029C, P38221); Cardiolipin synthase (CRD1, YDL142C, Q07560); Lipase 5 (TGL5, YOR081C, Q12043); Lipase 4 (TGL4, YKR089C, P36165); Phosphatidylglycerophosphatase GEP4, mitochondrial (GEP4, YHR100C, P38812); Taz1p (N1NWI7); Cld1p (N1P9W4); Mitochondrial distribution and morphology protein 35 (MDM35, YKL053C-A, O60200); Mitochondrial distribution and morphology protein 10 (MDM10, YAL010C, P18409); Maintenance of mitochondrial morphology protein 1 (MMM1, YLL006W, P41800); Mitochondrial distribution and morphology protein 34 (MDM34, YGL219C, P53083); Phosphatidate cytidylyltransferase, mitochondrial (TAM41, YGR046W, P53230); Protein UPS1, mitochondrial (UPS1, YLR193C, Q05776); Lysophosphatidic acid:oleoyl-CoA acyltransferase 1 (LOA1, YPR139C, Q06508); Mitochondrial distribution and morphology protein 12 (MDM12, YOL009C, Q92328)

Metabolites
Coenzyme A; Glycerol 3-phosphate; Pyrophosphate; LPA(16:0/0:0); Cytidine triphosphate; Palmityl-CoA; Dihydroxyacetone phosphate; Cytidine monophosphate; NADPH; NADP; hexadec-2-enoyl-CoA; palmitoyl-CoA; hydron; water; phosphate; PA(16:0/16:1(9Z)); CL(14:1(11Z)/18:0/20:1(11Z)/20:1(13Z)); 1-MLCL(0:0/16:0/16:0/16:0); 2-MLCL(16:0/16:0/16:0/0:0); CDP-DG(14:1(11Z)/18:0); CDP-DG(20:1(11Z)/20:1(13Z)); PA(14:1(11Z)/18:0); PGP(14:1(11Z)/18:0); PG(14:1(11Z)/18:0); Glycerone phosphate

Reactions of these enzymes among the pathway's metabolites
1. PA(14:1(11Z)/18:0) + Hydrogen Ion + Cytidine triphosphate => Pyrophosphate + CDP-DG(14:1(11Z)/18:0); enzyme: Phosphatidate cytidylyltransferase (CDS1), Phosphatidate cytidylyltransferase, mitochondrial (TAM41)
2. CDP-DG(14:1(11Z)/18:0) + Glycerol 3-phosphate => PGP(14:1(11Z)/18:0) + Hydrogen Ion + Cytidine monophosphate; enzyme: CDP-diacylglycerol--glycerol-3-phosphate 3-phosphatidyltransferase (PGS1)
3. PGP(14:1(11Z)/18:0) + Water => Phosphate + PG(14:1(11Z)/18:0); enzyme: Phosphatidylglycerophosphatase GEP4, mitochondrial (GEP4)
4. PG(14:1(11Z)/18:0) + CDP-DG(20:1(11Z)/20:1(13Z)) => Cytidine monophosphate + Hydrogen Ion + CL(14:1(11Z)/18:0/20:1(11Z)/20:1(13Z)); enzyme: Cardiolipin synthase (CRD1)
5. CL(14:1(11Z)/18:0/20:1(11Z)/20:1(13Z)) => 1-MLCL(0:0/16:0/16:0/16:0); enzyme: Cld1p (N1P9W4)
6. 2-MLCL(16:0/16:0/16:0/0:0) => CL(14:1(11Z)/18:0/20:1(11Z)/20:1(13Z)); enzyme: Taz1p (N1NWI7)